One subsystem of Lactobacillus curvatus strain MRS6 (Tjmoutinho/Lactobacillus), a genome-scale metabolic model of Latilactobacillus curvatus: 4 reactions and 4 genes.
The model file names no subsystems; reactions are grouped by the subsystem or pathway that their identifiers have in BiGG, VMH, KEGG or MetaCyc, so a group may be only a fragment of its pathway.

- Palmitoyl-CoA + Retinol <-> CoA + Retinol palmitate in the cytosol. Palmitoyl-CoA:retinol O-acyltransferase (EC 2.3.1.76), encoded by 28038__SBML_DOT1SBML_DOT__peg_._676.
- Retinol + Acyl-CoA <-> CoA + H+ + Retinyl ester in the cytosol. Acyl-CoA:retinol O-acyltransferase (EC 2.3.1.76), encoded by 28038__SBML_DOT1SBML_DOT__peg_._676.
- NAD + Retinol <-> NADH + H+ + Retinal in the cytosol. Retinol:NAD+ oxidoreductase (EC 1.1.1.1, 1.1.1.105), encoded by 28038__SBML_DOT1SBML_DOT__peg_._1115 or 28038__SBML_DOT1SBML_DOT__peg_._1518 or 28038__SBML_DOT1SBML_DOT__peg_._1684.
- Palmitoyl-CoA + 11-cis-Retinol <-> CoA + 11-cis-Retinyl palmitate in the cytosol. Palmitoyl-CoA:retinol O-acyltransferase (EC 2.3.1.76), encoded by 28038__SBML_DOT1SBML_DOT__peg_._676.

Subsystem: Retinol metabolism